One subsystem of I48 (AGStecher/OMM12-Resource), a genome-scale metabolic model of Bacteroides caecimuris: 4 reactions and 2 genes.

1. Glycerol:NAD+ oxidoreductase, EC 1.1.1.21, 1.1.1.139
   NAD + Glycerol <=> H+ + NADH + D-Glyceraldehyde  (cytosol)
   Genes: QQR16209_1

2. L-Leucine:2-oxoglutarate aminotransferase, EC 2.6.1.42
   2-Oxoglutarate + L-Leucine <=> L-Glutamate + 4MOP  (cytosol)
   Genes: QQR18763_1

3. L-Valine:2-oxoglutarate aminotransferase, EC 2.6.1.42
   2-Oxoglutarate + L-Valine <=> L-Glutamate + 3-Methyl-2-oxobutanoate  (cytosol)
   Genes: QQR18763_1

4. L-Isoleucine:2-oxoglutarate aminotransferase, EC 2.6.1.42
   2-Oxoglutarate + L-Isoleucine <=> L-Glutamate + 3MOP  (cytosol)
   Genes: QQR18763_1

Subsystem: L-valine degradation II